# Phospholipid Biosynthesis CL(14:1(11Z)/14:1(11Z)/18:1(11Z)/20:1(13Z)) (PW758708)

Organism: Escherichia coli
Category: Metabolic

## Summary
Phospholipids are membrane components in E. coli. The major phospholipids of E. coli are phosphatidylethanolamine, phosphatidylglycerol and cardiolipin. All phospholipids contain sn-glycerol-3-phosphate esterified with fatty acids at the sn-1 and sn-2 positions. The reaction starts from a glycerone phosphate (dihydroxyacetone phosphate) produced in glycolysis. The glycerone phosphate is transformed to a sn-glycerol 3-phosphate (glycerol 3 phosphate) by NADPH driven glycerol-3-phosphate dehydrogenase. Sn-glycerol 3-phosphate is transformed to a 1-acyl-sn-glycerol 3-phosphate(1-oleyl-2-lyso-phosphatidate , 1-palmitoylglycerol 3-phosphate , 1-stearoyl-sn-glycerol 3-phosphate). This can be achieve by a sn-glycerol-3-phosphate 1-0-acyltransferase that interacts either with a long-chain acyl-CoA or with an acyl-[acp]. The 1-acyl-sn-glycerol 3-phosphate is transformed into a 1,2-diacyl-sn-glycerol 3-phosphate through a 1-acylglycerol-3-phosphate O-acyltransferase. This compound is then converted into a CPD-diacylglycerol through a CTP (phosphatidate cytididyltransferase. CPD-diacylglycerol can be transformed either to a L-1-phosphatidylserine or a L-1-phosphatidylglycerol-phosphate through a phosphatidylserine synthase or a phosphatidylglycerophosphate synthase respectively. The L-1-phosphatidylserine transforms into L-1-phosphatidylethanolamine through a phosphatidylserine decarboxylase, o the other hand L-1-phosphatidylglycerol-phosphate gets transformed into a L-1-phosphatidyl-glycerol through a phosphatidylglycerophosphatase. These 2 products combines produce a cardiolipin and a ethanolamine. The L-1 phosphatidyl-glycerol can also interact with cardiolipin synthase resulting in a glycerol and a cardiolipin.

## References
PMID 26443744